One subsystem of blankName (SysBioChalmers/Yarrowia_Multifactor), a genome-scale metabolic model of Yarrowia lipolytica CLIB122: 89 reactions and 11 genes.

1. IPS phospholipase C
   H2O [endoplasmic reticulum] + mannosylinositol phosphorylceramide A (C24) [endoplasmic reticulum] + 5.83527 prot_Q6C8M5 [cytoplasm] → ceramide-1-(C24) [endoplasmic reticulum] + mannose-1D-myo-inositol 1-phosphate [endoplasmic reticulum]
   Genes: YALI0D18458g

2. ceramide-1 hydroxylase (24C)
   H+_p+1 [endoplasmic reticulum] + NADPH [endoplasmic reticulum] + ceramide-1-(C24) [endoplasmic reticulum] + oxygen [endoplasmic reticulum] + 0.0122286 prot_Q6C5K3 [cytoplasm] → NADP(+) [endoplasmic reticulum] + ceramide-2-(C24) [endoplasmic reticulum] + H2O [endoplasmic reticulum]
   Genes: YALI0E17347g

3. ceramide-3 synthase (24C)
   H+_p+1 [endoplasmic reticulum] + NADPH [endoplasmic reticulum] + oxygen [endoplasmic reticulum] + ceramide-2-(C24) [endoplasmic reticulum] + 0.0126685 prot_Q6C1X0 [cytoplasm] → NADP(+) [endoplasmic reticulum] + H2O [endoplasmic reticulum] + ceramide-3-(C24) [endoplasmic reticulum]
   Genes: YALI0F12749g

4. ceramide-4 synthase (24C)
   H+_p+1 [endoplasmic reticulum] + NADPH [endoplasmic reticulum] + oxygen [endoplasmic reticulum] + ceramide-3-(C24) [endoplasmic reticulum] + 0.0126685 prot_Q6C1X0 [cytoplasm] → NADP(+) [endoplasmic reticulum] + H2O [endoplasmic reticulum] + ceramide-4-(C24) [endoplasmic reticulum]
   Genes: YALI0F12749g

5. dihydroceramidase
   ceramide-2-(C24) [endoplasmic reticulum] + 0.0634731 prot_Q6C8E6 [cytoplasm] → phytosphingosine [endoplasmic reticulum] + lignoceric acid [endoplasmic reticulum]
   Genes: YALI0D20262g

6. sphingolipid long chain base kinase (phytosphingosine)
   phytosphingosine [endoplasmic reticulum] + ATP [endoplasmic reticulum] + 4.33437 prot_W0TYP2 [cytoplasm] → H+_p+1 [endoplasmic reticulum] + phytosphingosine 1-phosphate [endoplasmic reticulum] + ADP [endoplasmic reticulum]
   Genes: YALI0B11154g

7. ceramide-1 hydroxylase (24C)
   H+_p+1 [endoplasmic reticulum] + NADPH [endoplasmic reticulum] + ceramide-1-(C24) [endoplasmic reticulum] + oxygen [endoplasmic reticulum] + 0.0126685 prot_Q6C1X0 [cytoplasm] → NADP(+) [endoplasmic reticulum] + H2O [endoplasmic reticulum] + ceramide-2'-(C24) [endoplasmic reticulum]
   Genes: YALI0F12749g

8. ceramide-1 hydroxylase (26C)
   H+_p+1 [endoplasmic reticulum] + NADPH [endoplasmic reticulum] + oxygen [endoplasmic reticulum] + ceramide-1-(C26) [endoplasmic reticulum] + 0.0122286 prot_Q6C5K3 [cytoplasm] → NADP(+) [endoplasmic reticulum] + H2O [endoplasmic reticulum] + ceramide-2-(C26) [endoplasmic reticulum]
   Genes: YALI0E17347g

9. ceramide-3 synthase (26C)
   H+_p+1 [endoplasmic reticulum] + NADPH [endoplasmic reticulum] + oxygen [endoplasmic reticulum] + ceramide-2-(C26) [endoplasmic reticulum] + 0.0126685 prot_Q6C1X0 [cytoplasm] → NADP(+) [endoplasmic reticulum] + H2O [endoplasmic reticulum] + ceramide-3-(C26) [endoplasmic reticulum]
   Genes: YALI0F12749g

10. ceramide-4 synthase (26C)
   H+_p+1 [endoplasmic reticulum] + NADPH [endoplasmic reticulum] + oxygen [endoplasmic reticulum] + ceramide-3-(C26) [endoplasmic reticulum] + 0.0126685 prot_Q6C1X0 [cytoplasm] → NADP(+) [endoplasmic reticulum] + H2O [endoplasmic reticulum] + ceramide-4-(C26) [endoplasmic reticulum]
   Genes: YALI0F12749g

11. dihydroceramidase
   ceramide-2-(C26) [endoplasmic reticulum] + 0.0634731 prot_Q6C8E6 [cytoplasm] → phytosphingosine [endoplasmic reticulum] + cerotic acid [endoplasmic reticulum]
   Genes: YALI0D20262g

12. ceramide-2 synthase (24C)
   tetracosanoyl-CoA [endoplasmic reticulum] + phytosphingosine [endoplasmic reticulum] + 0.375012 prot_Q6C2N3 [cytoplasm] → H+_p+1 [endoplasmic reticulum] + coenzyme A [endoplasmic reticulum] + ceramide-2-(C24) [endoplasmic reticulum]
   Genes: YALI0F06424g

13. ceramide-1 hydroxylase (26C)
   H+_p+1 [endoplasmic reticulum] + NADPH [endoplasmic reticulum] + oxygen [endoplasmic reticulum] + ceramide-1-(C26) [endoplasmic reticulum] + 0.0126685 prot_Q6C1X0 [cytoplasm] → NADP(+) [endoplasmic reticulum] + H2O [endoplasmic reticulum] + ceramide-2'-(C26) [endoplasmic reticulum]
   Genes: YALI0F12749g

14. 3-dehydrosphinganine reductase
   3-ketosphinganine [endoplasmic reticulum] + 2 H+_p+1 [endoplasmic reticulum] + NADPH [endoplasmic reticulum] + 1.10767 prot_Q6CE86 [cytoplasm] → NADP(+) [endoplasmic reticulum] + sphinganine [endoplasmic reticulum]
   Genes: YALI0B17688g

15. sphingolipid long chain base kinase (sphinganine)
   sphinganine [endoplasmic reticulum] + ATP [endoplasmic reticulum] + 4.83457 prot_W0TYP2 [cytoplasm] → H+_p+1 [endoplasmic reticulum] + sphinganine 1-phosphate [endoplasmic reticulum] + ADP [endoplasmic reticulum]
   Genes: YALI0B11154g

16. phytosphingosine synthesis
   H+_p+1 [endoplasmic reticulum] + NADPH [endoplasmic reticulum] + sphinganine [endoplasmic reticulum] + oxygen [endoplasmic reticulum] + 5.5572 prot_Q6C5K3 [cytoplasm] → NADP(+) [endoplasmic reticulum] + H2O [endoplasmic reticulum] + phytosphingosine [endoplasmic reticulum]
   Genes: YALI0E17347g

17. ceramide-2 synthase (26C)
   hexacosanoyl-CoA [endoplasmic reticulum] + phytosphingosine [endoplasmic reticulum] + 0.380039 prot_Q6C2N3 [cytoplasm] → H+_p+1 [endoplasmic reticulum] + coenzyme A [endoplasmic reticulum] + ceramide-2-(C26) [endoplasmic reticulum]
   Genes: YALI0F06424g

18. phytoceramidase
   phytosphingosine [endoplasmic reticulum] + lignoceric acid [endoplasmic reticulum] + 2.08669 prot_Q6C8E6 [cytoplasm] → ceramide-2-(C24) [endoplasmic reticulum]
   Genes: YALI0D20262g

19. phytoceramidase
   phytosphingosine [endoplasmic reticulum] + cerotic acid [endoplasmic reticulum] + 2.08669 prot_Q6C8E6 [cytoplasm] → ceramide-2-(C26) [endoplasmic reticulum]
   Genes: YALI0D20262g

20. sphinganine phosphate lyase
   sphinganine 1-phosphate [endoplasmic reticulum] + 3.2268 prot_Q6C4B5 [cytoplasm] → O-phosphoethanolamine [endoplasmic reticulum] + hexadecanal [endoplasmic reticulum]
   Genes: YALI0E28237g

21. sphingoid base-phosphate phosphatase (sphinganine 1-phosphatase)
   H2O [endoplasmic reticulum] + sphinganine 1-phosphate [endoplasmic reticulum] + 6.71316 prot_Q6C541 [cytoplasm] → sphinganine [endoplasmic reticulum] + phosphate [endoplasmic reticulum]
   Genes: YALI0E21197g

22. ceramide-1 synthase (24C)
   sphinganine [endoplasmic reticulum] + tetracosanoyl-CoA [endoplasmic reticulum] + 0.375012 prot_Q6C2N3 [cytoplasm] → H+_p+1 [endoplasmic reticulum] + coenzyme A [endoplasmic reticulum] + ceramide-1-(C24) [endoplasmic reticulum]
   Genes: YALI0F06424g

23. dihydroceramidase (reversible)
   ceramide-1-(C24) [endoplasmic reticulum] + 0.0634731 prot_Q6C8E6 [cytoplasm] → sphinganine [endoplasmic reticulum] + lignoceric acid [endoplasmic reticulum]
   Genes: YALI0D20262g

24. ceramide-1 synthase (26C)
   sphinganine [endoplasmic reticulum] + hexacosanoyl-CoA [endoplasmic reticulum] + 0.380039 prot_Q6C2N3 [cytoplasm] → H+_p+1 [endoplasmic reticulum] + coenzyme A [endoplasmic reticulum] + ceramide-1-(C26) [endoplasmic reticulum]
   Genes: YALI0F06424g

25. dihydroceramidase (reversible)
   ceramide-1-(C26) [endoplasmic reticulum] + 0.0634731 prot_Q6C8E6 [cytoplasm] → sphinganine [endoplasmic reticulum] + cerotic acid [endoplasmic reticulum]
   Genes: YALI0D20262g

26. dihydroceramidase
   sphinganine [endoplasmic reticulum] + lignoceric acid [endoplasmic reticulum] + 2.09148 prot_Q6C8E6 [cytoplasm] → ceramide-1-(C24) [endoplasmic reticulum]
   Genes: YALI0D20262g

27. dihydroceramidase
   sphinganine [endoplasmic reticulum] + cerotic acid [endoplasmic reticulum] + 2.09148 prot_Q6C8E6 [cytoplasm] → ceramide-1-(C26) [endoplasmic reticulum]
   Genes: YALI0D20262g

28. sphingoid base-phosphate phosphatase (phytosphingosine 1-phosphate)
   H2O [endoplasmic reticulum] + phytosphingosine 1-phosphate [endoplasmic reticulum] + 7.24201 prot_Q6C541 [cytoplasm] → phytosphingosine [endoplasmic reticulum] + phosphate [endoplasmic reticulum]
   Genes: YALI0E21197g

29. Phytosphingosine phosphate lyase
   phytosphingosine 1-phosphate [endoplasmic reticulum] + 3.29095 prot_Q6C4B5 [cytoplasm] → 2-hydroxyhexadecanal [endoplasmic reticulum] + O-phosphoethanolamine [endoplasmic reticulum]
   Genes: YALI0E28237g

30. IPS phospholipase C
   H2O [endoplasmic reticulum] + mannosylinositol phosphorylceramide A (C26) [endoplasmic reticulum] + 5.85715 prot_Q6C8M5 [cytoplasm] → ceramide-1-(C26) [endoplasmic reticulum] + mannose-1D-myo-inositol 1-phosphate [endoplasmic reticulum]
   Genes: YALI0D18458g

31. IPS phospholipase C
   H2O [endoplasmic reticulum] + mannosylinositol phosphorylceramide B' (C24) [endoplasmic reticulum] + 5.89077 prot_Q6C8M5 [cytoplasm] → ceramide-2'-(C24) [endoplasmic reticulum] + mannose-1D-myo-inositol 1-phosphate [endoplasmic reticulum]
   Genes: YALI0D18458g

32. IPS phospholipase C
   H2O [endoplasmic reticulum] + mannosylinositol phosphorylceramide B' (C26) [endoplasmic reticulum] + 5.90959 prot_Q6C8M5 [cytoplasm] → ceramide-2'-(C26) [endoplasmic reticulum] + mannose-1D-myo-inositol 1-phosphate [endoplasmic reticulum]
   Genes: YALI0D18458g

33. IPS phospholipase C
   H2O [endoplasmic reticulum] + mannosylinositol phosphorylceramide B (C24) [endoplasmic reticulum] + 6.00861 prot_Q6C8M5 [cytoplasm] → ceramide-2-(C24) [endoplasmic reticulum] + mannose-1D-myo-inositol 1-phosphate [endoplasmic reticulum]
   Genes: YALI0D18458g

34. IPS phospholipase C
   H2O [endoplasmic reticulum] + mannosylinositol phosphorylceramide B (C26) [endoplasmic reticulum] + 6.01993 prot_Q6C8M5 [cytoplasm] → ceramide-2-(C26) [endoplasmic reticulum] + mannose-1D-myo-inositol 1-phosphate [endoplasmic reticulum]
   Genes: YALI0D18458g

35. IPS phospholipase C
   H2O [endoplasmic reticulum] + mannosylinositol phosphorylceramide C (C24) [endoplasmic reticulum] + 6.08981 prot_Q6C8M5 [cytoplasm] → ceramide-3-(C24) [endoplasmic reticulum] + mannose-1D-myo-inositol 1-phosphate [endoplasmic reticulum]
   Genes: YALI0D18458g

36. IPS phospholipase C
   H2O [endoplasmic reticulum] + mannosylinositol phosphorylceramide C (C26) [endoplasmic reticulum] + 6.09615 prot_Q6C8M5 [cytoplasm] → ceramide-3-(C26) [endoplasmic reticulum] + mannose-1D-myo-inositol 1-phosphate [endoplasmic reticulum]
   Genes: YALI0D18458g

37. IPS phospholipase C
   H2O [endoplasmic reticulum] + mannosylinositol phosphorylceramide D (C24) [endoplasmic reticulum] + 6.09536 prot_Q6C8M5 [cytoplasm] → ceramide-4-(C24) [endoplasmic reticulum] + mannose-1D-myo-inositol 1-phosphate [endoplasmic reticulum]
   Genes: YALI0D18458g

38. IPS phospholipase C
   H2O [endoplasmic reticulum] + mannosylinositol phosphorylceramide D (C26) [endoplasmic reticulum] + 6.10144 prot_Q6C8M5 [cytoplasm] → ceramide-4-(C26) [endoplasmic reticulum] + mannose-1D-myo-inositol 1-phosphate [endoplasmic reticulum]
   Genes: YALI0D18458g

39. IPS phospholipase C
   H2O [endoplasmic reticulum] + inositol phosphomannosylinositol phosphoceramide A (C24) [endoplasmic reticulum] + 5.48425 prot_Q6C8M5 [cytoplasm] → ceramide-1-(C24) [endoplasmic reticulum] + mannose-(1D-myo-inositol 1-phosphate)2 [endoplasmic reticulum]
   Genes: YALI0D18458g

40. IPS phospholipase C
   H2O [endoplasmic reticulum] + inositol phosphomannosylinositol phosphoceramide A (C26) [endoplasmic reticulum] + 5.5213 prot_Q6C8M5 [cytoplasm] → ceramide-1-(C26) [endoplasmic reticulum] + mannose-(1D-myo-inositol 1-phosphate)2 [endoplasmic reticulum]
   Genes: YALI0D18458g

41. IPS phospholipase C
   H2O [endoplasmic reticulum] + inositol phosphomannosylinositol phosphoceramide B' (C24) [endoplasmic reticulum] + 5.53151 prot_Q6C8M5 [cytoplasm] → ceramide-2'-(C24) [endoplasmic reticulum] + mannose-(1D-myo-inositol 1-phosphate)2 [endoplasmic reticulum]
   Genes: YALI0D18458g

42. IPS phospholipase C
   H2O [endoplasmic reticulum] + inositol phosphomannosylinositol phosphoceramide B' (C26) [endoplasmic reticulum] + 5.56611 prot_Q6C8M5 [cytoplasm] → ceramide-2'-(C26) [endoplasmic reticulum] + mannose-(1D-myo-inositol 1-phosphate)2 [endoplasmic reticulum]
   Genes: YALI0D18458g

43. IPS phospholipase C
   H2O [endoplasmic reticulum] + inositol phosphomannosylinositol phosphoceramide B (C24) [endoplasmic reticulum] + 5.62784 prot_Q6C8M5 [cytoplasm] → ceramide-2-(C24) [endoplasmic reticulum] + mannose-(1D-myo-inositol 1-phosphate)2 [endoplasmic reticulum]
   Genes: YALI0D18458g

44. IPS phospholipase C
   H2O [endoplasmic reticulum] + inositol phosphomannosylinositol phosphoceramide B (C26) [endoplasmic reticulum] + 5.65773 prot_Q6C8M5 [cytoplasm] → ceramide-2-(C26) [endoplasmic reticulum] + mannose-(1D-myo-inositol 1-phosphate)2 [endoplasmic reticulum]
   Genes: YALI0D18458g

45. IPS phospholipase C
   H2O [endoplasmic reticulum] + inositol phosphomannosylinositol phosphoceramide C (C24) [endoplasmic reticulum] + 5.69601 prot_Q6C8M5 [cytoplasm] → ceramide-3-(C24) [endoplasmic reticulum] + mannose-(1D-myo-inositol 1-phosphate)2 [endoplasmic reticulum]
   Genes: YALI0D18458g

46. IPS phospholipase C
   H2O [endoplasmic reticulum] + inositol phosphomannosylinositol phosphoceramide C (C26) [endoplasmic reticulum] + 5.76421 prot_Q6C8M5 [cytoplasm] → ceramide-3-(C26) [endoplasmic reticulum] + mannose-(1D-myo-inositol 1-phosphate)2 [endoplasmic reticulum]
   Genes: YALI0D18458g

47. IPS phospholipase C
   H2O [endoplasmic reticulum] + inositol phosphomannosylinositol phosphoceramide D (C24) [endoplasmic reticulum] + 5.70248 prot_Q6C8M5 [cytoplasm] → ceramide-4-(C24) [endoplasmic reticulum] + mannose-(1D-myo-inositol 1-phosphate)2 [endoplasmic reticulum]
   Genes: YALI0D18458g

48. IPS phospholipase C
   H2O [endoplasmic reticulum] + inositol phosphomannosylinositol phosphoceramide D (C26) [endoplasmic reticulum] + 5.72828 prot_Q6C8M5 [cytoplasm] → ceramide-4-(C26) [endoplasmic reticulum] + mannose-(1D-myo-inositol 1-phosphate)2 [endoplasmic reticulum]
   Genes: YALI0D18458g

49. IPS phospholipase C
   H2O [mitochondrion] + inositol-P-ceramide A (C24) [mitochondrion] + 5.98151 prot_Q6C8M5 [cytoplasm] → 1D-myo-inositol 3-phosphate [mitochondrion] + ceramide-1-(C24) [mitochondrion]
   Genes: YALI0D18458g

50. IPS phospholipase C
   H2O [mitochondrion] + inositol-P-ceramide A (C26) [mitochondrion] + 5.87698 prot_Q6C8M5 [cytoplasm] → 1D-myo-inositol 3-phosphate [mitochondrion] + ceramide-1-(C26) [mitochondrion]
   Genes: YALI0D18458g

51. IPS phospholipase C
   H2O [mitochondrion] + inositol-P-ceramide B' (C24) [mitochondrion] + 5.72618 prot_Q6C8M5 [cytoplasm] → 1D-myo-inositol 3-phosphate [mitochondrion] + ceramide-2'-(C24) [mitochondrion]
   Genes: YALI0D18458g

52. IPS phospholipase C
   H2O [mitochondrion] + inositol-P-ceramide B' (C26) [mitochondrion] + 5.75807 prot_Q6C8M5 [cytoplasm] → 1D-myo-inositol 3-phosphate [mitochondrion] + ceramide-2'-(C26) [mitochondrion]
   Genes: YALI0D18458g

53. IPS phospholipase C
   H2O [mitochondrion] + inositol-P-ceramide B (C24) [mitochondrion] + 5.85569 prot_Q6C8M5 [cytoplasm] → 1D-myo-inositol 3-phosphate [mitochondrion] + ceramide-2-(C24) [mitochondrion]
   Genes: YALI0D18458g

54. IPS phospholipase C
   H2O [mitochondrion] + inositol-P-ceramide B (C26) [mitochondrion] + 5.86791 prot_Q6C8M5 [cytoplasm] → 1D-myo-inositol 3-phosphate [mitochondrion] + ceramide-2-(C26) [mitochondrion]
   Genes: YALI0D18458g

55. IPS phospholipase C
   H2O [mitochondrion] + inositol-P-ceramide C (C24) [mitochondrion] + 5.94659 prot_Q6C8M5 [cytoplasm] → 1D-myo-inositol 3-phosphate [mitochondrion] + ceramide-3-(C24) [mitochondrion]
   Genes: YALI0D18458g

56. IPS phospholipase C
   H2O [mitochondrion] + inositol-P-ceramide C (C26) [mitochondrion] + 5.95541 prot_Q6C8M5 [cytoplasm] → 1D-myo-inositol 3-phosphate [mitochondrion] + ceramide-3-(C26) [mitochondrion]
   Genes: YALI0D18458g

57. IPS phospholipase C
   H2O [mitochondrion] + inositol-P-ceramide D (C24) [mitochondrion] + 5.87551 prot_Q6C8M5 [cytoplasm] → 1D-myo-inositol 3-phosphate [mitochondrion] + ceramide-4-(C24) [mitochondrion]
   Genes: YALI0D18458g

58. IPS phospholipase C
   H2O [mitochondrion] + inositol-P-ceramide D (C26) [mitochondrion] + 5.89844 prot_Q6C8M5 [cytoplasm] → 1D-myo-inositol 3-phosphate [mitochondrion] + ceramide-4-(C26) [mitochondrion]
   Genes: YALI0D18458g

59. IPS phospholipase C
   H2O [mitochondrion] + mannosylinositol phosphorylceramide A (C24) [mitochondrion] + 5.83527 prot_Q6C8M5 [cytoplasm] → ceramide-1-(C24) [mitochondrion] + mannose-1D-myo-inositol 1-phosphate [mitochondrion]
   Genes: YALI0D18458g

60. IPS phospholipase C
   H2O [mitochondrion] + mannosylinositol phosphorylceramide A (C26) [mitochondrion] + 5.85715 prot_Q6C8M5 [cytoplasm] → ceramide-1-(C26) [mitochondrion] + mannose-1D-myo-inositol 1-phosphate [mitochondrion]
   Genes: YALI0D18458g

61. IPS phospholipase C
   H2O [mitochondrion] + mannosylinositol phosphorylceramide B' (C24) [mitochondrion] + 5.89077 prot_Q6C8M5 [cytoplasm] → ceramide-2'-(C24) [mitochondrion] + mannose-1D-myo-inositol 1-phosphate [mitochondrion]
   Genes: YALI0D18458g

62. IPS phospholipase C
   H2O [mitochondrion] + mannosylinositol phosphorylceramide B' (C26) [mitochondrion] + 5.90959 prot_Q6C8M5 [cytoplasm] → ceramide-2'-(C26) [mitochondrion] + mannose-1D-myo-inositol 1-phosphate [mitochondrion]
   Genes: YALI0D18458g

63. IPS phospholipase C
   H2O [mitochondrion] + mannosylinositol phosphorylceramide B (C24) [mitochondrion] + 6.00861 prot_Q6C8M5 [cytoplasm] → ceramide-2-(C24) [mitochondrion] + mannose-1D-myo-inositol 1-phosphate [mitochondrion]
   Genes: YALI0D18458g

64. IPS phospholipase C
   H2O [mitochondrion] + mannosylinositol phosphorylceramide B (C26) [mitochondrion] + 6.01993 prot_Q6C8M5 [cytoplasm] → ceramide-2-(C26) [mitochondrion] + mannose-1D-myo-inositol 1-phosphate [mitochondrion]
   Genes: YALI0D18458g

65. IPS phospholipase C
   H2O [mitochondrion] + mannosylinositol phosphorylceramide C (C24) [mitochondrion] + 6.08981 prot_Q6C8M5 [cytoplasm] → ceramide-3-(C24) [mitochondrion] + mannose-1D-myo-inositol 1-phosphate [mitochondrion]
   Genes: YALI0D18458g

66. IPS phospholipase C
   H2O [mitochondrion] + mannosylinositol phosphorylceramide C (C26) [mitochondrion] + 6.09615 prot_Q6C8M5 [cytoplasm] → ceramide-3-(C26) [mitochondrion] + mannose-1D-myo-inositol 1-phosphate [mitochondrion]
   Genes: YALI0D18458g

67. IPS phospholipase C
   H2O [mitochondrion] + mannosylinositol phosphorylceramide D (C24) [mitochondrion] + 6.09536 prot_Q6C8M5 [cytoplasm] → ceramide-4-(C24) [mitochondrion] + mannose-1D-myo-inositol 1-phosphate [mitochondrion]
   Genes: YALI0D18458g

68. IPS phospholipase C
   H2O [mitochondrion] + mannosylinositol phosphorylceramide D (C26) [mitochondrion] + 6.10144 prot_Q6C8M5 [cytoplasm] → ceramide-4-(C26) [mitochondrion] + mannose-1D-myo-inositol 1-phosphate [mitochondrion]
   Genes: YALI0D18458g

69. IPS phospholipase C
   H2O [mitochondrion] + inositol phosphomannosylinositol phosphoceramide A (C24) [mitochondrion] + 5.48425 prot_Q6C8M5 [cytoplasm] → ceramide-1-(C24) [mitochondrion] + mannose-(1D-myo-inositol 1-phosphate)2 [mitochondrion]
   Genes: YALI0D18458g

70. IPS phospholipase C
   H2O [mitochondrion] + inositol phosphomannosylinositol phosphoceramide A (C26) [mitochondrion] + 5.5213 prot_Q6C8M5 [cytoplasm] → ceramide-1-(C26) [mitochondrion] + mannose-(1D-myo-inositol 1-phosphate)2 [mitochondrion]
   Genes: YALI0D18458g

71. IPS phospholipase C
   H2O [mitochondrion] + inositol phosphomannosylinositol phosphoceramide B' (C24) [mitochondrion] + 5.53151 prot_Q6C8M5 [cytoplasm] → ceramide-2'-(C24) [mitochondrion] + mannose-(1D-myo-inositol 1-phosphate)2 [mitochondrion]
   Genes: YALI0D18458g

72. IPS phospholipase C
   H2O [mitochondrion] + inositol phosphomannosylinositol phosphoceramide B' (C26) [mitochondrion] + 5.56611 prot_Q6C8M5 [cytoplasm] → ceramide-2'-(C26) [mitochondrion] + mannose-(1D-myo-inositol 1-phosphate)2 [mitochondrion]
   Genes: YALI0D18458g

73. IPS phospholipase C
   H2O [mitochondrion] + inositol phosphomannosylinositol phosphoceramide B (C24) [mitochondrion] + 5.62784 prot_Q6C8M5 [cytoplasm] → ceramide-2-(C24) [mitochondrion] + mannose-(1D-myo-inositol 1-phosphate)2 [mitochondrion]
   Genes: YALI0D18458g

74. IPS phospholipase C
   H2O [mitochondrion] + inositol phosphomannosylinositol phosphoceramide B (C26) [mitochondrion] + 5.65773 prot_Q6C8M5 [cytoplasm] → ceramide-2-(C26) [mitochondrion] + mannose-(1D-myo-inositol 1-phosphate)2 [mitochondrion]
   Genes: YALI0D18458g

75. IPS phospholipase C
   H2O [mitochondrion] + inositol phosphomannosylinositol phosphoceramide C (C24) [mitochondrion] + 5.69601 prot_Q6C8M5 [cytoplasm] → ceramide-3-(C24) [mitochondrion] + mannose-(1D-myo-inositol 1-phosphate)2 [mitochondrion]
   Genes: YALI0D18458g

76. IPS phospholipase C
   H2O [mitochondrion] + inositol phosphomannosylinositol phosphoceramide C (C26) [mitochondrion] + 5.76421 prot_Q6C8M5 [cytoplasm] → ceramide-3-(C26) [mitochondrion] + mannose-(1D-myo-inositol 1-phosphate)2 [mitochondrion]
   Genes: YALI0D18458g

77. IPS phospholipase C
   H2O [mitochondrion] + inositol phosphomannosylinositol phosphoceramide D (C24) [mitochondrion] + 5.70248 prot_Q6C8M5 [cytoplasm] → ceramide-4-(C24) [mitochondrion] + mannose-(1D-myo-inositol 1-phosphate)2 [mitochondrion]
   Genes: YALI0D18458g

78. IPS phospholipase C
   H2O [mitochondrion] + inositol phosphomannosylinositol phosphoceramide D (C26) [mitochondrion] + 5.72828 prot_Q6C8M5 [cytoplasm] → ceramide-4-(C26) [mitochondrion] + mannose-(1D-myo-inositol 1-phosphate)2 [mitochondrion]
   Genes: YALI0D18458g

79. IPS phospholipase C
   H2O [endoplasmic reticulum] + inositol-P-ceramide A (C24) [endoplasmic reticulum] + 5.98151 prot_Q6C8M5 [cytoplasm] → ceramide-1-(C24) [endoplasmic reticulum] + 1D-myo-inositol 1-phosphate [endoplasmic reticulum]
   Genes: YALI0D18458g

80. IPS phospholipase C
   H2O [endoplasmic reticulum] + inositol-P-ceramide A (C26) [endoplasmic reticulum] + 5.87698 prot_Q6C8M5 [cytoplasm] → ceramide-1-(C26) [endoplasmic reticulum] + 1D-myo-inositol 1-phosphate [endoplasmic reticulum]
   Genes: YALI0D18458g

81. IPS phospholipase C
   H2O [endoplasmic reticulum] + inositol-P-ceramide B' (C24) [endoplasmic reticulum] + 5.72618 prot_Q6C8M5 [cytoplasm] → ceramide-2'-(C24) [endoplasmic reticulum] + 1D-myo-inositol 1-phosphate [endoplasmic reticulum]
   Genes: YALI0D18458g

82. IPS phospholipase C
   H2O [endoplasmic reticulum] + inositol-P-ceramide B' (C26) [endoplasmic reticulum] + 5.75807 prot_Q6C8M5 [cytoplasm] → ceramide-2'-(C26) [endoplasmic reticulum] + 1D-myo-inositol 1-phosphate [endoplasmic reticulum]
   Genes: YALI0D18458g

83. IPS phospholipase C
   H2O [endoplasmic reticulum] + inositol-P-ceramide B (C24) [endoplasmic reticulum] + 5.85569 prot_Q6C8M5 [cytoplasm] → ceramide-2-(C24) [endoplasmic reticulum] + 1D-myo-inositol 1-phosphate [endoplasmic reticulum]
   Genes: YALI0D18458g

84. IPS phospholipase C
   H2O [endoplasmic reticulum] + inositol-P-ceramide B (C26) [endoplasmic reticulum] + 5.86791 prot_Q6C8M5 [cytoplasm] → ceramide-2-(C26) [endoplasmic reticulum] + 1D-myo-inositol 1-phosphate [endoplasmic reticulum]
   Genes: YALI0D18458g

85. IPS phospholipase C
   H2O [endoplasmic reticulum] + inositol-P-ceramide C (C24) [endoplasmic reticulum] + 5.94659 prot_Q6C8M5 [cytoplasm] → ceramide-3-(C24) [endoplasmic reticulum] + 1D-myo-inositol 1-phosphate [endoplasmic reticulum]
   Genes: YALI0D18458g

86. IPS phospholipase C
   H2O [endoplasmic reticulum] + inositol-P-ceramide C (C26) [endoplasmic reticulum] + 5.95541 prot_Q6C8M5 [cytoplasm] → ceramide-3-(C26) [endoplasmic reticulum] + 1D-myo-inositol 1-phosphate [endoplasmic reticulum]
   Genes: YALI0D18458g

87. IPS phospholipase C
   H2O [endoplasmic reticulum] + inositol-P-ceramide D (C24) [endoplasmic reticulum] + 5.87551 prot_Q6C8M5 [cytoplasm] → ceramide-4-(C24) [endoplasmic reticulum] + 1D-myo-inositol 1-phosphate [endoplasmic reticulum]
   Genes: YALI0D18458g

88. IPS phospholipase C
   H2O [endoplasmic reticulum] + inositol-P-ceramide D (C26) [endoplasmic reticulum] + 5.89844 prot_Q6C8M5 [cytoplasm] → ceramide-4-(C26) [endoplasmic reticulum] + 1D-myo-inositol 1-phosphate [endoplasmic reticulum]
   Genes: YALI0D18458g

89. serine palmitotransferase
   palmitoyl-CoA [endoplasmic reticulum] + L-serine [endoplasmic reticulum] + 10.9212 prot_Q6C1K9 [cytoplasm] + 10.8036 prot_Q6CD74 [cytoplasm] → 3-ketosphinganine [endoplasmic reticulum] + coenzyme A [endoplasmic reticulum] + carbon dioxide [endoplasmic reticulum]
   Genes: YALI0C03179g and YALI0F15345g

Genes: YALI0E28237g, YALI0E21197g, YALI0B11154g, YALI0E17347g, YALI0F12749g, YALI0F06424g, YALI0D20262g, YALI0B17688g, YALI0D18458g, YALI0C03179g, YALI0F15345g

Subsystem: Sphingolipid metabolism